BiGGr 155864_8: Pentose phosphate pathway
Organism: Escherichia coli O157:H7 str. EDL933 (genome 155864.8)
12 reactions and 13 genes.
The model file names no subsystems; reactions are grouped by the subsystem or pathway that their identifiers have in BiGG, VMH, KEGG or MetaCyc, so a group may be only a fragment of its pathway.

reaction | equation | compartment | EC | gene rule | PMID
G6PDH2r: glucose 6-phosphate dehydrogenase | D-glucopyranose 6-phosphate(2-) + NADP(3-) <=> 6-O-phosphonato-D-glucono-1,5-lactone(2-) + hydron + NADPH(4-) | cytosol | 1.1.1.363, 1.1.1.49 | LIHHHGLC_02648 | -
PGL: 6-phosphogluconolactonase | 6-O-phosphonato-D-glucono-1,5-lactone(2-) + H2O => 6-phosphonatooxy-D-gluconate + hydron | cytosol | 3.1.1.31 | LIHHHGLC_00802 | -
EDD: 6-phosphogluconate dehydratase | 6-phosphonatooxy-D-gluconate => 2-dehydro-3-deoxy-6-phosphonato-D-gluconate(3-) + H2O | cytosol | 4.2.1.12 | LIHHHGLC_02647 | -
EDA: 2-dehydro-3-deoxy-phosphogluconate aldolase | 2-dehydro-3-deoxy-6-phosphonato-D-gluconate(3-) => glyceraldehyde 3-phosphate(2-) + pyruvate | cytosol | 4.1.2.14, 4.1.2.55 | LIHHHGLC_02646 | -
TALA: transaldolase | glyceraldehyde 3-phosphate(2-) + sedoheptulose 7-phosphate(2-) <=> D-erythrose 4-phosphate(2-) + beta-D-fructofuranose 6-phosphate(2-) | cytosol | 2.2.1.2 | LIHHHGLC_00007 or LIHHHGLC_03407 | -
FBA3: Sedoheptulose 1,7-bisphosphate D-glyceraldehyde-3-phosphate-lyase | sedoheptulose 1,7-bisphosphate(4-) <=> glycerone phosphate(2-) + D-erythrose 4-phosphate(2-) | cytosol | 4.1.2, 4.1.2.13 | LIHHHGLC_03895 | -
TKT2: transketolase | D-erythrose 4-phosphate(2-) + D-xylulose 5-phosphate(2-) <=> beta-D-fructofuranose 6-phosphate(2-) + glyceraldehyde 3-phosphate(2-) | cytosol | 2.2.1.1 | LIHHHGLC_03909 or LIHHHGLC_03408 | -
TKT1: transketolase | D-ribofuranose 5-phosphate(2-) + D-xylulose 5-phosphate(2-) <=> glyceraldehyde 3-phosphate(2-) + sedoheptulose 7-phosphate(2-) | cytosol | 2.2.1.1 | LIHHHGLC_03909 or LIHHHGLC_03408 | -
PFK_3: phosphofructokinase (s7p) | ATP(4-) + sedoheptulose 7-phosphate(2-) => ADP(3-) + hydron + sedoheptulose 1,7-bisphosphate(4-) | cytosol | 2.7.1, 2.7.1.11 | LIHHHGLC_04963 | -
GND: phosphogluconate dehydrogenase | 6-phosphonatooxy-D-gluconate + NADP(3-) => CO2 + NADPH(4-) + D-ribulose 5-phosphate(2-) | cytosol | 1.1.1.351, 1.1.1.44 | LIHHHGLC_02907 | -
RPE: ribulose 5-phosphate 3-epimerase | D-ribulose 5-phosphate(2-) <=> D-xylulose 5-phosphate(2-) | cytosol | 5.1.3.1 | LIHHHGLC_04329 | -
RPI: ribose-5-phosphate isomerase | D-ribofuranose 5-phosphate(2-) <=> D-ribulose 5-phosphate(2-) | cytosol | 5.3.1.6 | LIHHHGLC_03884 | -

Genes: LIHHHGLC_04963, LIHHHGLC_02646, LIHHHGLC_00802, LIHHHGLC_04329, LIHHHGLC_00007, LIHHHGLC_03407, LIHHHGLC_03909, LIHHHGLC_03408, LIHHHGLC_02647, LIHHHGLC_02907, LIHHHGLC_02648, LIHHHGLC_03895, LIHHHGLC_03884